Isoquinoline alkaloid biosynthesis in Sphingomonas wittichii (strain RW1 / DSM 6014 / JCM 10273)
Subsystem of Path2Models BMID000000140550, a genome-scale metabolic model of Sphingomonas wittichii (strain RW1 / DSM 6014 / JCM 10273). It holds 3 reactions and 8 genes.
The model assigns no subsystems; reactions are grouped by the KEGG pathway of their KEGG reaction, so a group may be only a fragment of its pathway. Arrows are two-way because the pipeline did not curate directions.

- 2-oxoglutarate + L-tyrosine zwitterion <=> 3-(4-hydroxyphenyl)pyruvate + L-glutamate in the intracellular. L-tyrosine:2-oxoglutarate aminotransferase (EC 2.6.1.1, 2.6.1.5, 2.6.1.57, 2.6.1.9), encoded by Swit_3551 or Swit_4172 or Swit_1690 or Swit_3006 or Swit_4299 or Swit_0763 or Swit_4192.
- H(+) + H2O + dioxygen + L-tyrosine zwitterion <=> H(+) + NH4(+) + 3-(4-hydroxyphenyl)pyruvate + hydrogen peroxide in the intracellular. L-Tyrosine:oxygen oxidoreductase (deaminating) (EC 1.4.3.2), encoded by Swit_0763 or Swit_1690 or Swit_3006 or Swit_3551 or Swit_4172 or Swit_4192 or Swit_4299.
- H2O + dopamine + dioxygen <=> 3,4-dihydroxyphenylacetaldehyde + NH4(+) + hydrogen peroxide in the intracellular. 4-(2-Aminoethyl)-1,2-benzenediol:oxygen oxidoreductase(deaminating)(flavin-containing) (EC 1.4.3.21, 1.4.3.4, 1.4.3.6, 1.4.9.2), encoded by MetaCyc_GHZK_4205_MONOMER.